# Cardiolipin Biosynthesis CL(22:6(4Z,7Z,10Z,13Z,16Z,19Z)/20:2(11Z,14Z)/18:4(6Z,9Z,12Z,15Z)/14:0) (SMP0247831)

Organism: Homo sapiens
Category: Metabolite Pathway / Metabolic

## Summary
Cardiolipin (CL) is an important component of the inner mitochondrial membrane where it constitutes about 20% of the total lipid composition. It is essential for the optimal function of numerous enzymes that are involved in mitochondrial energy metabolism (Wikipedia). Cardiolipin biosynthesis occurs mainly in the mitochondria, but there also exists an alternative synthesis route for CDP-diacylglycerol that takes place in the endoplasmic reticulum. This second route may supplement this pathway. All membrane-localized enzymes are coloured dark green in the image. First, dihydroxyacetone phosphate (or glycerone phosphate) from glycolysis is used by the cytosolic enzyme glycerol-3-phosphate dehydrogenase [NAD(+)] to synthesize sn-glycerol 3-phosphate. Second, the mitochondrial outer membrane enzyme glycerol-3-phosphate acyltransferase esterifies an acyl-group to the sn-1 position of sn-glycerol 3-phosphate to form 1-acyl-sn-glycerol 3-phosphate (lysophosphatidic acid or LPA). Third, the enzyme 1-acyl-sn-glycerol-3-phosphate acyltransferase converts LPA into phosphatidic acid (PA or 1,2-diacyl-sn-glycerol 3-phosphate) by esterifying an acyl-group to the sn-2 position of the glycerol backbone. PA is then transferred to the inner mitochondrial membrane to continue cardiolipin synthesis. Fourth, magnesium-dependent phosphatidate cytidylyltransferase catalyzes the conversion of PA into CDP-diacylglycerol. Fifth, CDP-diacylglycerol--glycerol-3-phosphate 3-phosphatidyltransferase synthesizes phosphatidylglycerophosphate (PGP). Sixth, phosphatidylglycerophosphatase and protein-tyrosine phosphatase dephosphorylates PGP to form phosphatidylglycerol (PG). Last, cardiolipin synthase catalyzes the synthesis of cardiolipin by transferring a phosphatidyl group from a second CDP-diacylglycerol to PG. It requires a divalent metal cation cofactor.

## Reactions among these elements
1. Dihydroxyacetone phosphate + NADH => Glycerol 3-phosphate + NAD; enzyme: Glycerol-3-phosphate dehydrogenase [NAD(+)], cytoplasmic (GPD1)
2. Docosahexaenoyl-CoA + Glycerol 3-phosphate => Coenzyme A + LysoPA(22:6(4Z,7Z,10Z,13Z,16Z,19Z)/0:0); enzyme: Glycerol-3-phosphate acyltransferase (GPAM)
3. LysoPA(22:6(4Z,7Z,10Z,13Z,16Z,19Z)/0:0) + Eicosadienoyl-CoA => PA(22:6(4Z,7Z,10Z,13Z,16Z,19Z)/20:2(11Z,14Z)) + Coenzyme A; enzyme: 1-Acyl-sn-glycerol-3-phosphate acyltransferase epsilon (AGPAT5)
4. Cytidine triphosphate + PA(22:6(4Z,7Z,10Z,13Z,16Z,19Z)/20:2(11Z,14Z)) => Pyrophosphate + CDP-DG(22:6(4Z,7Z,10Z,13Z,16Z,19Z)/20:2(11Z,14Z)); enzyme: Phosphatidate cytidylyltransferase 2 (CDS2)
5. CDP-DG(22:6(4Z,7Z,10Z,13Z,16Z,19Z)/20:2(11Z,14Z)) + Glycerol 3-phosphate => PGP(22:6(4Z,7Z,10Z,13Z,16Z,19Z)/20:2(11Z,14Z)) + Cytidine monophosphate; enzyme: CDP-diacylglycerol--glycerol-3-phosphate 3-phosphatidyltransferase, mitochondrial (PGS1)

## Proteins
Glycerol-3-phosphate dehydrogenase [NAD(+)], cytoplasmic (GPD1, P21695); 1-Acyl-sn-glycerol-3-phosphate acyltransferase epsilon (AGPAT5, Q9NUQ2); Phosphatidate cytidylyltransferase 2 (CDS2, O95674); CDP-diacylglycerol--glycerol-3-phosphate 3-phosphatidyltransferase, mitochondrial (PGS1, Q32NB8); Phosphatidylglycerophosphatase and protein-tyrosine phosphatase 1 (PTPMT1, Q8WUK0); Cardiolipin synthase (CRLS1, Q9UJA2); Glycerol-3-phosphate acyltransferase

## Genes in the diagram
GPAM

## Metabolites
CDP-DG(22:6(4Z,7Z,10Z,13Z,16Z,19Z)/20:2(11Z,14Z)); Coenzyme A; Cytidine monophosphate; Cytidine triphosphate; Dihydroxyacetone phosphate; Docosahexaenoyl-CoA; Eicosadienoyl-CoA; Glycerol 3-phosphate; Hydrogen Ion; LysoPA(22:6(4Z,7Z,10Z,13Z,16Z,19Z)/0:0); NAD; NADH; PA(22:6(4Z,7Z,10Z,13Z,16Z,19Z)/20:2(11Z,14Z)); PG(16:0/16:0); PGP(22:6(4Z,7Z,10Z,13Z,16Z,19Z)/20:2(11Z,14Z)); Phosphate; Pyrophosphate; Water

## References
PMID 16678169, PMID 21173190, PMID 22409430, PMID 18238778, PMID 16460752, PMID 24549054, PMID 7772607, PMID 14702039, PMID 17974005